One subsystem of agita_genomic (mishakula-group/Dechloromonas_agitata_GSM), a genome-scale metabolic model of an organism or community that the file does not name: 22 reactions and 2 genes.

1. Butanoate:CoA ligase (AMP-forming), EC 6.2.1.3
   ATP-c0 + CoA-c0 + Butyrate => PPi-c0 + H+-c0 + AMP-c0 + Butyryl-CoA-c0  (cytosol)
   Genes: NZ_KI912532_1_2278586_2280244 or NZ_KI912532_1_615450_613840

2. fatty-acid--CoA ligase (Iso-C16:1), EC 6.2.1.3
   ATP-c0 + CoA-c0 + Fatty acid (Iso-C16-c0 <=> PPi-c0 + H+-c0 + AMP-c0 + Iso-C16:1 CoA  (cytosol)
   Genes: NZ_KI912532_1_2278586_2280244 or NZ_KI912532_1_615450_613840

3. fatty-acid--CoA ligase (anteiso-C17:1), EC 6.2.1.3
   ATP-c0 + CoA-c0 + Fatty acid (Anteiso-C17-c0 <=> PPi-c0 + H+-c0 + AMP-c0 + Anteiso-C17:1 CoA  (cytosol)
   Genes: NZ_KI912532_1_2278586_2280244 or NZ_KI912532_1_615450_613840

4. fatty-acid--CoA ligase (Iso-C17:1), EC 6.2.1.3
   ATP-c0 + CoA-c0 + Fatty acid (Iso-C17-c0 <=> PPi-c0 + H+-c0 + AMP-c0 + Iso-C17:1 CoA  (cytosol)
   Genes: NZ_KI912532_1_2278586_2280244 or NZ_KI912532_1_615450_613840

5. Palmitate:CoA ligase (AMP-forming), EC 6.2.1.3
   ATP-c0 + CoA-c0 + Palmitate-c0 => PPi-c0 + H+-c0 + AMP-c0 + Palmitoyl-CoA-c0  (cytosol)
   Genes: NZ_KI912532_1_2278586_2280244 or NZ_KI912532_1_615450_613840

6. FACOAL170(anteiso), EC 6.2.1.3
   ATP-c0 + CoA-c0 + fa12 => PPi-c0 + AMP-c0 + fa12coa  (cytosol)
   Genes: NZ_KI912532_1_2278586_2280244 or NZ_KI912532_1_615450_613840

7. FACOAL170(ISO), EC 6.2.1.3
   ATP-c0 + CoA-c0 + fa11 => PPi-c0 + AMP-c0 + fa11coa  (cytosol)
   Genes: NZ_KI912532_1_2278586_2280244 or NZ_KI912532_1_615450_613840

8. acyl-coenzyme A ligase, EC 6.2.1.3
   ATP-c0 + CoA-c0 + Myristic acid => PPi-c0 + H+-c0 + AMP-c0 + Myristoyl-CoA-c0  (cytosol)
   Genes: NZ_KI912532_1_2278586_2280244 or NZ_KI912532_1_615450_613840

9. fatty-acid-CoA ligase (decanoate transport via vectoral Co-A coupling), EC 6.2.1.3
   ATP-c0 [cytosol] + CoA-c0 [cytosol] + H+-e0 [extracellular] + Decanoate [extracellular] => PPi-c0 [cytosol] + 2 H+-c0 [cytosol] + AMP-c0 [cytosol] + Decanoyl-CoA-c0 [cytosol]
   Genes: NZ_KI912532_1_2278586_2280244 or NZ_KI912532_1_615450_613840

10. fatty-acid-CoA ligase (dodecanoate transport via vectoral Co-A coupling), EC 6.2.1.3
   ATP-c0 [cytosol] + CoA-c0 [cytosol] + H+-e0 [extracellular] + ddca [extracellular] => PPi-c0 [cytosol] + 2 H+-c0 [cytosol] + AMP-c0 [cytosol] + Lauroyl-CoA-c0 [cytosol]
   Genes: NZ_KI912532_1_2278586_2280244 or NZ_KI912532_1_615450_613840

11. fatty-acid-CoA ligase (tetradecanoate transport via vectoral Co-A coupling), EC 6.2.1.3
   ATP-c0 [cytosol] + CoA-c0 [cytosol] + H+-e0 [extracellular] + Myristic acid [extracellular] => PPi-c0 [cytosol] + 2 H+-c0 [cytosol] + AMP-c0 [cytosol] + Myristoyl-CoA-c0 [cytosol]
   Genes: NZ_KI912532_1_2278586_2280244 or NZ_KI912532_1_615450_613840

12. fatty-acid-CoA ligase (tetradecenoate transport via vectoral Co-A coupling), EC 6.2.1.3
   ATP-c0 [cytosol] + CoA-c0 [cytosol] + H+-e0 [extracellular] + tetradecenoate [extracellular] => PPi-c0 [cytosol] + H+-c0 [cytosol] + AMP-c0 [cytosol] + Tetradecenoyl-CoA [cytosol]
   Genes: NZ_KI912532_1_2278586_2280244 or NZ_KI912532_1_615450_613840

13. fatty-acid-CoA ligase (hexadecanoate transport via vectoral Co-A coupling), EC 6.2.1.3
   ATP-c0 [cytosol] + CoA-c0 [cytosol] + H+-e0 [extracellular] + Palmitate-e0 [extracellular] => PPi-c0 [cytosol] + 2 H+-c0 [cytosol] + AMP-c0 [cytosol] + Palmitoyl-CoA-c0 [cytosol]
   Genes: NZ_KI912532_1_2278586_2280244 or NZ_KI912532_1_615450_613840

14. fatty-acid-CoA ligase (hexadecenoate transport via vectoral Co-A coupling), EC 6.2.1.3
   ATP-c0 [cytosol] + CoA-c0 [cytosol] + H+-e0 [extracellular] + hexadecenoate [extracellular] => PPi-c0 [cytosol] + H+-c0 [cytosol] + AMP-c0 [cytosol] + Hexadecenoyl-CoA [cytosol]
   Genes: NZ_KI912532_1_2278586_2280244 or NZ_KI912532_1_615450_613840

15. fatty-acid-CoA ligase (octadecanoate transport via vectoral Co-A coupling), EC 6.2.1.3
   ATP-c0 [cytosol] + CoA-c0 [cytosol] + H+-e0 [extracellular] + ocdca-e0 [extracellular] => PPi-c0 [cytosol] + 2 H+-c0 [cytosol] + AMP-c0 [cytosol] + strcoa-c0 [cytosol]
   Genes: NZ_KI912532_1_2278586_2280244 or NZ_KI912532_1_615450_613840

16. fatty-acid-CoA ligase (octadecenoate transport via vectoral Co-A coupling), EC 6.2.1.3
   ATP-c0 [cytosol] + CoA-c0 [cytosol] + H+-e0 [extracellular] + octadecenoate [extracellular] => PPi-c0 [cytosol] + H+-c0 [cytosol] + AMP-c0 [cytosol] + Octadecenoyl-CoA [cytosol]
   Genes: NZ_KI912532_1_2278586_2280244 or NZ_KI912532_1_615450_613840

17. fatty-acid-CoA ligase (hexanoate transport via vectoral Co-A coupling), EC 6.2.1.3
   ATP-c0 [cytosol] + CoA-c0 [cytosol] + H+-e0 [extracellular] + Hexanoate-e0 [extracellular] => PPi-c0 [cytosol] + 2 H+-c0 [cytosol] + AMP-c0 [cytosol] + Hexanoyl-CoA [cytosol]
   Genes: NZ_KI912532_1_2278586_2280244 or NZ_KI912532_1_615450_613840

18. fatty-acid-CoA ligase (octanoate transport via vectoral Co-A coupling), EC 6.2.1.3
   ATP-c0 [cytosol] + CoA-c0 [cytosol] + H+-e0 [extracellular] + octanoate-e0 [extracellular] => PPi-c0 [cytosol] + 2 H+-c0 [cytosol] + AMP-c0 [cytosol] + Octanoyl-CoA-c0 [cytosol]
   Genes: NZ_KI912532_1_2278586_2280244 or NZ_KI912532_1_615450_613840

19. octanoyl-CoA ligase, EC 6.2.1.3
   ATP-c0 + CoA-c0 + octanoate-c0 => PPi-c0 + H+-c0 + AMP-c0 + Octanoyl-CoA-c0  (cytosol)
   Genes: NZ_KI912532_1_2278586_2280244 or NZ_KI912532_1_615450_613840

20. acyl-coenzyme A ligase, EC 6.2.1.3
   ATP-c0 + CoA-c0 + ocdca-c0 => PPi-c0 + H+-c0 + AMP-c0 + strcoa-c0  (cytosol)
   Genes: NZ_KI912532_1_2278586_2280244 or NZ_KI912532_1_615450_613840

21. acyl-coenzyme A ligase, EC 6.2.1.3
   ATP-c0 + CoA-c0 + ddca => PPi-c0 + H+-c0 + AMP-c0 + Lauroyl-CoA-c0  (cytosol)
   Genes: NZ_KI912532_1_2278586_2280244 or NZ_KI912532_1_615450_613840

22. fatty-acid--CoA ligase (decanoate), peroxisomal, EC 6.2.1.3
   ATP-c0 + CoA-c0 + Decanoate => PPi-c0 + H+-c0 + AMP-c0 + Decanoyl-CoA-c0  (cytosol)
   Genes: NZ_KI912532_1_2278586_2280244 or NZ_KI912532_1_615450_613840

Genes: NZ_KI912532_1_2278586_2280244, NZ_KI912532_1_615450_613840

Subsystem: capsaicin biosynthesis